Glycerophospholipid metabolism in Acinetobacter baumannii strain 470.1737
Subsystem of iCN718 strain model 470.1737, a genome-scale metabolic model of Acinetobacter baumannii strain 470.1737. It holds 24 reactions and 29 genes.

1. Glycerophosphodiester phosphodiesterase (Glycerophosphocholine), EC 3.1.4.2, 3.1.4.46
   Sn-Glycero-3-phosphocholine + H2O => Choline C5H14NO + Glycerol 3-phosphate + H+  (cytosol)
   Genes: ABAYE0604 or ABAYE0826

2. Glycerol-3-phosphate dehydrogenase (NADP), EC 1.1.1.94
   Glycerol 3-phosphate + NADP+ => Dihydroxyacetone phosphate + H+ + NADPH  (cytosol)
   Genes: ABAYE1223

3. Glycerol-3-phosphate dehydrogenase (menaquinone-8)
   Glycerol 3-phosphate + Menaquinone 8 <=> Dihydroxyacetone phosphate + Menaquinol 8  (cytosol)
   Genes: ABAYE0817

4. Glycerol 3 phosphate dehydrogenase  menaquinone 7
   Glycerol 3-phosphate + Menaquinone 7 C46H64O2 <=> Dihydroxyacetone phosphate + Menaquinol 7 C46H66O2  (cytosol)
   Genes: ABAYE0817

5. Glycerol 3 phosphate dehydrogenase  NAD, EC 1.1.1.8, 1.1.1.94
   Dihydroxyacetone phosphate + H+ + NADH => Glycerol 3-phosphate + NAD+  (cytosol)
   Genes: ABAYE1223

6. Glycerol-3-phosphate dehydrogenase (ubiquinone-8)
   Glycerol 3-phosphate + Ubiquinone-8 => Dihydroxyacetone phosphate + Ubiquinol-8  (cytosol)
   Genes: ABAYE0817

7. Phosphatidylglycerol synthase (n-C16:0), EC 2.7.8.5
   CDP-1,2-dihexadecanoylglycerol + Glycerol 3-phosphate <=> CMP C9H12N3O8P + H+ + Phosphatidylglycerophosphate (dihexadecanoyl, n-C16:0)  (cytosol)
   Genes: ABAYE3463

8. Phosphatidylserine syntase (n-C16:0), EC 2.7.8.8
   CDP-1,2-dihexadecanoylglycerol + L-Serine <=> CMP C9H12N3O8P + H+ + Phosphatidylserine (dihexadecanoyl, n-C16:0)  (cytosol)
   Genes: ABAYE0470

9. CLS
   CDP-1,2-dihexadecanoylglycerol + Phosphatidylglycerol (dihexadecanoyl, n-C16:0) <=> Cardiolipin (tetrahexadecanoyl, n-C16:0) + CMP C9H12N3O8P  (cytosol)

10. Phosphatidylserine decarboxylase (n-C16:0), EC 4.1.1.65
   H+ + Phosphatidylserine (dihexadecanoyl, n-C16:0) => CO2 + Phosphatidylethanolamine (dihexadecanoyl, n-C16:0)  (cytosol)
   Genes: ABAYE0104

11. PEPHL
   Phosphatidylethanolamine (dihexadecanoyl, n-C16:0) <=> 2-Acyl-sn-glycero-3-phosphoethanolamine (n-C16:0) + 0.041 Beta hydroxy dodecanoic acid + 0.015 Decanoic acid + 0.048 Dodecanoic acid + 0.017 Heptadecanoic acid + 0.016 Heptadecenoic acid + 0.281 Hexadecanoic acid + 0.192 Hexadecenoic acid + 0.008 Octadecanoic acid + 0.375 Octadecenoic acid + 0.003 Pentadecanoic acid + 0.003 Tetradecanoic acid  (cytosol)
   Genes: ABAYE1646

12. G3POACTF
   0.041 Beta hydroxy dodecanoic acid + 0.015 Decanoyl acyl carrier protein + 0.048 Dodecanoyl-ACP + Glycerol 3-phosphate + 0.017 Heptadecanoyl-ACP + 0.016 Heptadecenoyl-ACP + 0.281 Hexanoyl acyl carrier protein + 0.192 Hexadecenoyl-ACP + 0.008 Octanoyl acyl carrier protein + 0.375 Octadecenoyl-ACP + 0.003 Pentadecanoyl-ACP + 0.003 Tetradecanoyl-ACP <=> 0.958 Acyl carrier protein + 1-acyl-sn-glycerol 3-phosphate  (cytosol)
   Genes: ABAYE0397

13. AGLPACTF
   1-acyl-sn-glycerol 3-phosphate + 0.041 Beta hydroxy dodecanoic acid + 0.015 Decanoyl acyl carrier protein + 0.048 Dodecanoyl-ACP + 0.017 Heptadecanoyl-ACP + 0.016 Heptadecenoyl-ACP + 0.281 Hexanoyl acyl carrier protein + 0.192 Hexadecenoyl-ACP + 0.008 Octanoyl acyl carrier protein + 0.375 Octadecenoyl-ACP + 0.003 Pentadecanoyl-ACP + 0.003 Tetradecanoyl-ACP <=> 0.958 Acyl carrier protein + 0.958 1,2-dihexadecanoyl-sn-glycerol 3-phosphate  (cytosol)
   Genes: ABAYE0497

14. CDP-diacylglycerol synthetase (n-C16:0), EC 2.7.7.41
   CTP C9H12N3O14P3 + H+ + 1,2-dihexadecanoyl-sn-glycerol 3-phosphate <=> CDP-1,2-dihexadecanoylglycerol + Diphosphate  (cytosol)
   Genes: ABAYE1580

15. PLCE
   Phosphatidylethanolamine (dihexadecanoyl, n-C16:0) <=> 1,2-Diacyl-sn-glycerol (dihexadecanoyl, n-C16:0) + Ethanolamine phosphate  (cytosol)
   Genes: ABAYE1520 or ABAYE3825

16. Diacylglycerol kinase (n-C16:0), EC 2.7.1.107
   1,2-Diacyl-sn-glycerol (dihexadecanoyl, n-C16:0) + ATP C10H12N5O13P3 => ADP C10H12N5O10P2 + H+ + 1,2-dihexadecanoyl-sn-glycerol 3-phosphate  (cytosol)
   Genes: ABAYE0824

17. PLCC
   Phosphatidylcholine(16:0/16:0) <=> 1,2-Diacyl-sn-glycerol (dihexadecanoyl, n-C16:0) + Choline phosphate  (cytosol)
   Genes: ABAYE1520 or ABAYE3825

18. PLCG
   Phosphatidylglycerol (dihexadecanoyl, n-C16:0) <=> 1,2-Diacyl-sn-glycerol (dihexadecanoyl, n-C16:0) + Glycerol 3-phosphate  (cytosol)
   Genes: ABAYE1520 or ABAYE3825

19. ACTF
   Acetyl-CoA + Glycerol 3-phosphate => 2-acyl-sn-glycerol 3-phosphate + CoA  (cytosol)
   Genes: ABAYE0497 or ABAYE0625 or ABAYE1513 or ABAYE1675 or ABAYE1715 or ABAYE2153 or ABAYE2367 or ABAYE2457 or ABAYE2483 or ABAYE3572 or ABAYE3588 or ABAYE3697

20. PSPHL
   Phosphatidylserine (dihexadecanoyl, n-C16:0) => 2-acyl-sn-glycero-3-phosphoserine + 0.041 Beta hydroxy dodecanoic acid + 0.015 Decanoic acid + 0.048 Dodecanoic acid + 0.017 Heptadecanoic acid + 0.016 Heptadecenoic acid + 0.281 Hexadecanoic acid + 0.192 Hexadecenoic acid + 0.008 Octadecanoic acid + 0.375 Octadecenoic acid + 0.003 Pentadecanoic acid + 0.003 Tetradecanoic acid  (cytosol)
   Genes: ABAYE1646

21. Phosphatidylglycerol phosphate phosphatase (n-C16:0), EC 3.1.3.27
   H2O + Phosphatidylglycerophosphate (dihexadecanoyl, n-C16:0) => Phosphatidylglycerol (dihexadecanoyl, n-C16:0) + Phosphate  (cytosol)
   Genes: ABAYE0749 or ABAYE3269

22. Glycerophosphodiester phosphodiesterase (Glycerophosphoethanolamine), EC 3.1.4.2, 3.1.4.46
   Sn-Glycero-3-phosphoethanolamine + H2O => Ethanolamine + Glycerol 3-phosphate + H+  (cytosol)
   Genes: ABAYE0604 or ABAYE0826

23. Ethanolamine ammonia-lyase, EC 4.3.1.7
   Ethanolamine => Acetaldehyde + Ammonium  (cytosol)
   Genes: ABAYE1457 and ABAYE1458

24. PCPHL
   Phosphatidylcholine(16:0/16:0) => 2-acyl-sn-glycero-3-phosphatidylcholine + 0.041 Beta hydroxy dodecanoic acid + 0.015 Decanoic acid + 0.048 Dodecanoic acid + 0.017 Heptadecanoic acid + 0.016 Heptadecenoic acid + 0.281 Hexadecanoic acid + 0.192 Hexadecenoic acid + 0.008 Octadecanoic acid + 0.375 Octadecenoic acid + 0.003 Pentadecanoic acid + 0.003 Tetradecanoic acid  (cytosol)
   Genes: ABAYE1646

Genes: ABAYE1223, ABAYE0817, ABAYE0824, ABAYE0604, ABAYE0826, ABAYE1580, ABAYE0470, ABAYE0104, ABAYE3463, ABAYE0749, ABAYE3269, ABAYE1457, ABAYE1458, ABAYE0497, ABAYE0625, ABAYE1513, ABAYE1675, ABAYE1715, ABAYE2153, ABAYE2367, ABAYE2457, ABAYE2483, ABAYE3572, ABAYE3588, ABAYE3697, ABAYE0397, ABAYE1646, ABAYE1520, ABAYE3825